One subsystem of EMBL GEMs Paenibacillus antibioticophila GD11, a genome-scale metabolic model of Paenibacillus antibioticophila GD11: 12 reactions and 14 genes.
The model file names no subsystems; reactions are grouped by the subsystem or pathway that their identifiers have in BiGG, VMH, KEGG or MetaCyc, so a group may be only a fragment of its pathway.

- L-Aspartate + ATP <=> 4-Phospho-L-aspartate + ADP in the cytosol. Aspartate kinase (EC 2.7.2.4), encoded by WP_044478410.1 or WP_044479129.1.
- L-Homoserine + Nicotinamide adenine dinucleotide phosphate <=> L-Aspartate 4-semialdehyde + H+ + Nicotinamide adenine dinucleotide phosphate - reduced in the cytosol. Homoserine dehydrogenase (NADPH) (EC 1.1.1.3), encoded by WP_044481727.1.
- L-Aspartate 4-semialdehyde + Pyruvate => 2,3-Dihydrodipicolinate + H+ + 2 H2O in the cytosol. Dihydrodipicolinate synthase, encoded by WP_044478411.1 or WP_044481353.1 or WP_044481530.1.
- 2,3-Dihydrodipicolinate + H+ + Nicotinamide adenine dinucleotide phosphate - reduced => Nicotinamide adenine dinucleotide phosphate + 2,3,4,5-Tetrahydrodipicolinate in the cytosol. Dihydrodipicolinate reductase (NADPH) (EC 1.3.1.26), encoded by WP_044478910.1.
- H2O + Succinyl-CoA + 2,3,4,5-Tetrahydrodipicolinate => Coenzyme A + N-Succinyl-2-L-amino-6-oxoheptanedioate in the cytosol. Tetrahydrodipicolinate succinylase (EC 2.3.1.117), no gene assigned.
- 2-Oxoglutarate + N-Succinyl-LL-2,6-diaminoheptanedioate <=> L-Glutamate + N-Succinyl-2-L-amino-6-oxoheptanedioate in the cytosol. Succinyldiaminopimelate transaminase (EC 2.6.1.17), encoded by WP_044480019.1.
- ATP + L-Homoserine => ADP + H+ + O-Phospho-L-homoserine in the cytosol. Homoserine kinase (EC 2.7.1.39), encoded by WP_044481725.1.
- H2O + O-Phospho-L-homoserine => Phosphate + L-Threonine in the cytosol. Threonine synthase (EC 4.2.3.1), encoded by WP_044481256.1.
- H2O + N-Succinyl-LL-2,6-diaminoheptanedioate => LL-2,6-Diaminoheptanedioate + Succinate in the cytosol. Succinyl-diaminopimelate desuccinylase (EC 3.5.1.18), encoded by WP_044481443.1.
- LL-2,6-Diaminoheptanedioate <=> Meso-2,6-Diaminoheptanedioate in the cytosol. Diaminopimelate epimerase (EC 5.1.1.7), encoded by WP_044479184.1.
- Meso-2,6-Diaminoheptanedioate + H+ => CO2 + L-Lysine in the cytosol. Diaminopimelate decarboxylase (EC 4.1.1.20), encoded by WP_044479079.1.
- H+ + L-Lysine => 1,5-Diaminopentane + CO2 in the cytosol. Lysine decarboxylase (EC 4.1.1.18), encoded by WP_044482626.1.

Genes: WP_044478410.1, WP_044479129.1, WP_044479079.1, WP_044479184.1, WP_044478910.1, WP_044478411.1, WP_044481353.1, WP_044481530.1, WP_044481727.1, WP_044481725.1, WP_044482626.1, WP_044481443.1, WP_044480019.1, WP_044481256.1

Subsystem: Threonine and Lysine Metabolism